Metabolic pathways - Brevundimonas albigilva (part 6 of 7)
KEGG pathway balb01100
Organism: Brevundimonas albigilva (Prokaryotes > Bacteria > Alphaproteobacteria > Brevundimonas)
Genes are placed on KEGG's reference pathway by orthology. The organism may not use every step.

## Further reactions
  Guanosine 3',5'-bis(diphosphate) <=> GDP. Guanosine 3',5'-bis(diphosphate) + H2O <=> GDP + Diphosphate (R00336, EC 3.1.7.2). Catalysed by GTP diphosphokinase / guanosine-3',5'-bis(diphosphate) 3'-diphosphatase: M8231_07615.
  GDP <=> GTP. GTP + Pyruvate <=> GDP + Phosphoenolpyruvate (R00430, EC 2.7.1.40). Catalysed by pyruvate kinase: pyk.
  Guanine <=> GMP. GMP + Diphosphate <=> Guanine + 5-Phospho-alpha-D-ribose 1-diphosphate (R01229, EC 2.4.2.8). Catalysed by hypoxanthine phosphoribosyltransferase: M8231_12785.
  Xanthine <=> Xanthosine 5'-phosphate. Xanthosine 5'-phosphate + Diphosphate <=> Xanthine + 5-Phospho-alpha-D-ribose 1-diphosphate (R02142, EC 2.4.2.8). Catalysed by hypoxanthine phosphoribosyltransferase: M8231_12785.
  Xanthosine 5'-phosphate <=> Xanthosine. Xanthosine 5'-phosphate + H2O <=> Xanthosine + Orthophosphate (R02719, EC 3.1.3.5). Catalysed by 5'/3'-nucleotidase: surE.
  dGTP <=> dGMP. dGTP + H2O <=> dGMP + Diphosphate (R01855, EC 3.6.1.-). Catalysed by XTP/dITP diphosphohydrolase: M8231_15625.
  dGTP <=> Deoxyguanosine. dGTP + H2O <=> Deoxyguanosine + Triphosphate (R01856, EC 3.1.5.1). Catalysed by dGTPase: M8231_10085.
  Deoxyguanosine <=> dGMP. dGMP + H2O <=> Deoxyguanosine + Orthophosphate (R01968, EC 3.1.3.5, 3.1.3.89). Catalysed by 5'/3'-nucleotidase: surE; 5'-nucleotidase: M8231_05225.
  Dihydrofolate <=> Folate. Dihydrofolate + NAD+ <=> Folate + NADH + H+ (R02235, EC 1.5.1.3). Catalysed by dihydrofolate reductase: M8231_06670.
  Folate <=> Tetrahydrofolate. Tetrahydrofolate + 2 NAD+ <=> Folate + 2 NADH + 2 H+ (R00937, EC 1.5.1.3). Catalysed by dihydrofolate reductase: M8231_06670.
  Tetrahydrofolate <=> 10-Formyltetrahydrofolate. 10-Formyltetrahydrofolate + H2O <=> Formate + Tetrahydrofolate (R00944, EC 3.5.1.10). Catalysed by formyltetrahydrofolate deformylase: purU (M8231_12185).
  Folinic acid <=> 5,10-Methenyltetrahydrofolate. ATP + Folinic acid + H+ <=> ADP + Orthophosphate + 5,10-Methenyltetrahydrofolate (R02301, EC 6.3.3.2). Catalysed by 5-formyltetrahydrofolate cyclo-ligase: M8231_04895.
  Tetrahydrofolate <=> 10-Formyltetrahydrofolate. L-Methionyl-tRNA + 10-Formyltetrahydrofolate <=> Tetrahydrofolate + N-Formylmethionyl-tRNA (R03940, EC 2.1.2.9). Catalysed by methionyl-tRNA formyltransferase: fmt (M8231_00765).
  Tetrahydrofolate <=> 5,10-Methenyltetrahydrofolate. 5'-Phosphoribosylglycinamide + 5,10-Methenyltetrahydrofolate + H2O <=> 5'-Phosphoribosyl-N-formylglycinamide + Tetrahydrofolate (R04326, EC 2.1.2.2). Catalysed by phosphoribosylglycinamide formyltransferase 1: purN.
  Folate <=> Tetrahydrofolate. Tetrahydrofolate + 2 NADP+ <=> Folate + 2 NADPH + 2 H+ (R00940, EC 1.5.1.3). Catalysed by dihydrofolate reductase: M8231_06670.
  Dihydrofolate <=> Folate. Dihydrofolate + NADP+ <=> Folate + NADPH + H+ (R02236, EC 1.5.1.3). Catalysed by dihydrofolate reductase: M8231_06670.
  Thiosulfate <=> Sulfite. Thiosulfate + Cyanide ion <=> Sulfite + Thiocyanate (R01931, EC 2.8.1.1). Catalysed by thiosulfate/3-mercaptopyruvate sulfurtransferase: sseA.
  AMP <=> Adenine. AMP + H2O <=> Adenine + D-Ribose 5-phosphate (R00182, EC 3.2.2.4). Catalysed by AMP nucleosidase: M8231_15740.
  Adenosine <=> Adenine. Adenosine + Orthophosphate <=> Adenine + alpha-D-Ribose 1-phosphate (R01561, EC 2.4.2.1). Catalysed by purine-nucleoside/S-methyl-5'-thioadenosine phosphorylase / adenosine deaminase: pgeF.
  ATP <=> AMP. ATP + H2O <=> AMP + Diphosphate (R00087, EC 3.6.1.9). Catalysed by nucleoside triphosphate diphosphatase: mazG.
  dATP <=> dADP. dATP + Pyruvate <=> dADP + Phosphoenolpyruvate (R01138, EC 2.7.1.40). Catalysed by pyruvate kinase: pyk.
  dADP <=> dAMP. ATP + dAMP <=> ADP + dADP (R01547, EC 2.7.4.3). Catalysed by adenylate kinase: M8231_08070.
  dAMP <=> Deoxyadenosine. dAMP + H2O <=> Deoxyadenosine + Orthophosphate (R02088, EC 3.1.3.5, 3.1.3.89). Catalysed by 5'/3'-nucleotidase: surE; 5'-nucleotidase: M8231_05225.
  L-Methionine <=> L-Methionine S-oxide. L-Methionine + Thioredoxin disulfide + H2O <=> L-Methionine S-oxide + Thioredoxin (R02025, EC 1.8.4.14). Catalysed by L-methionine (R)-S-oxide reductase: M8231_12115.
  Cob(I)yrinate a,c diamide <=> Adenosyl cobyrinate a,c diamide. Cob(I)yrinate a,c diamide + ATP <=> Adenosyl cobyrinate a,c diamide + Triphosphate (R05220, EC 2.5.1.17). Catalysed by cob(I)alamin adenosyltransferase: M8231_15655.
  Hypoxanthine <=> Adenine. Adenine + H2O <=> Hypoxanthine + Ammonia (R01244, EC 3.5.4.2). Catalysed by adenine deaminase: M8231_09975.
  IMP <=> Hypoxanthine. IMP + Diphosphate <=> Hypoxanthine + 5-Phospho-alpha-D-ribose 1-diphosphate (R01132, EC 2.4.2.8). Catalysed by hypoxanthine phosphoribosyltransferase: M8231_12785.
  Dimethylallyl diphosphate <=> tRNA containing 6-isopentenyladenosine. Dimethylallyl diphosphate + tRNA adenine <=> Diphosphate + tRNA containing 6-isopentenyladenosine (R01122, EC 2.5.1.75). Catalysed by tRNA dimethylallyltransferase: miaA (M8231_06655).
  3-Methyl-2-oxobutanoic acid <=> L-Valine. L-Valine + H2O + NAD+ <=> 3-Methyl-2-oxobutanoic acid + Ammonia + NADH + H+ (R01434, EC 1.4.1.9). Catalysed by leucine dehydrogenase: M8231_10320.
  3-Methyl-2-oxobutanoic acid <=> [Dihydrolipoyllysine-residue (2-methylpropanoyl)transferase] S-(2-methylpropanoyl)dihydrolipoyllysine. 3-Methyl-2-oxobutanoic acid + Enzyme N6-(lipoyl)lysine <=> [Dihydrolipoyllysine-residue (2-methylpropanoyl)transferase] S-(2-methylpropanoyl)dihydrolipoyllysine + CO2 (R01701, EC 1.2.4.4). Catalysed by 2-oxoisovalerate dehydrogenase E1 component subunit alpha: M8231_13850; 2-oxoisovalerate dehydrogenase E1 component subunit beta: M8231_13855.
  2-Oxobutanoate <=> 2-(alpha-Hydroxypropyl)thiamine diphosphate. 2-Oxobutanoate + Thiamin diphosphate <=> 2-(alpha-Hydroxypropyl)thiamine diphosphate + CO2 (R10996, EC 1.2.4.4). Catalysed by 2-oxoisovalerate dehydrogenase E1 component subunit alpha: M8231_13850; 2-oxoisovalerate dehydrogenase E1 component subunit beta: M8231_13855.
  2-(alpha-Hydroxypropyl)thiamine diphosphate <=> Enzyme N6-(S-propyldihydrolipoyl)lysine. 2-(alpha-Hydroxypropyl)thiamine diphosphate + Enzyme N6-(lipoyl)lysine <=> Enzyme N6-(S-propyldihydrolipoyl)lysine + Thiamin diphosphate (R10997, EC 1.2.4.4). Catalysed by 2-oxoisovalerate dehydrogenase E1 component subunit alpha: M8231_13850; 2-oxoisovalerate dehydrogenase E1 component subunit beta: M8231_13855.
  (S)-3-Methyl-2-oxopentanoic acid <=> L-Isoleucine. L-Isoleucine + NAD+ + H2O <=> (S)-3-Methyl-2-oxopentanoic acid + Ammonia + NADH + H+ (R02196, EC 1.4.1.9). Catalysed by leucine dehydrogenase: M8231_10320.
  (S)-3-Methyl-2-oxopentanoic acid <=> [Dihydrolipoyllysine-residue (2-methylpropanoyl)transferase] S-(2-methylbutanoyl)dihydrolipoyllysine. (S)-3-Methyl-2-oxopentanoic acid + Enzyme N6-(lipoyl)lysine <=> [Dihydrolipoyllysine-residue (2-methylpropanoyl)transferase] S-(2-methylbutanoyl)dihydrolipoyllysine + CO2 (R04225, EC 1.2.4.4). Catalysed by 2-oxoisovalerate dehydrogenase E1 component subunit alpha: M8231_13850; 2-oxoisovalerate dehydrogenase E1 component subunit beta: M8231_13855.
  (S)-2-Methylbutanoyl-CoA <=> [Dihydrolipoyllysine-residue (2-methylpropanoyl)transferase] S-(2-methylbutanoyl)dihydrolipoyllysine. (S)-2-Methylbutanoyl-CoA + Enzyme N6-(dihydrolipoyl)lysine <=> CoA + [Dihydrolipoyllysine-residue (2-methylpropanoyl)transferase] S-(2-methylbutanoyl)dihydrolipoyllysine (R03174, EC 2.3.1.168). Catalysed by 2-oxoisovalerate dehydrogenase E2 component (dihydrolipoyl transacylase): M8231_13860.
  D-Fructose <=> D-Fructose 6-phosphate. ATP + D-Fructose <=> ADP + D-Fructose 6-phosphate (R00760, EC 2.7.1.4). Catalysed by fructokinase: M8231_02775.
  D-Fructose 1-phosphate <=> Glycerone phosphate. D-Fructose 1-phosphate <=> Glycerone phosphate + D-Glyceraldehyde (R02568, EC 4.1.2.13). Catalysed by fructose-bisphosphate aldolase, class II: fba.
  D-Mannose <=> D-Mannose 6-phosphate. Protein N(pi)-phospho-L-histidine + D-Mannose <=> Protein histidine + D-Mannose 6-phosphate (R02630, EC 2.7.1.191). Catalysed by mannose PTS system EIIA component: M8231_01015.
  beta-D-Glucose <=> beta-D-Glucose 6-phosphate. ATP + beta-D-Glucose <=> ADP + beta-D-Glucose 6-phosphate (R01600, EC 2.7.1.2). Catalysed by glucokinase: glk.
  alpha-D-Glucose <=> Dextrin. Dextrin + H2O <=> D-Glucose + Dextrin (R01791, EC 3.2.1.3). Catalysed by glucoamylase: M8231_02350.
  CTP <=> CMP. CTP + H2O <=> CMP + Diphosphate (R00515, EC 3.6.1.9, 3.6.1.-). Catalysed by nucleoside triphosphate diphosphatase: mazG; nucleoside triphosphate pyrophosphatase: M8231_05345, M8231_15050.
  CMP <=> Cytidine. CMP + H2O <=> Cytidine + Orthophosphate (R00511, EC 3.1.3.5). Catalysed by 5'/3'-nucleotidase: surE.
  CMP <=> Cytidine. ATP + Cytidine <=> ADP + CMP (R00513, EC 2.7.1.48). Catalysed by uridine kinase: udk (M8231_05575).
  CMP <=> Cytidine. UTP + Cytidine <=> UDP + CMP (R00516). Catalysed by uridine kinase: udk.
  CMP <=> Cytidine. GTP + Cytidine <=> GDP + CMP (R00517, EC 2.7.1.48). Catalysed by uridine kinase: udk.
  CMP <=> Cytidine. dATP + Cytidine <=> dADP + CMP (R01548). Catalysed by uridine kinase: udk.
  CMP <=> Cytidine. dGTP + Cytidine <=> dGDP + CMP (R02091). Catalysed by uridine kinase: udk.
  CMP <=> Cytidine. dCTP + Cytidine <=> dCDP + CMP (R02371). Catalysed by uridine kinase: udk.
  CMP <=> Cytidine. dUTP + Cytidine <=> dUDP + CMP (R02372). Catalysed by uridine kinase: udk.
  CDP <=> CMP. ATP + CMP <=> ADP + CDP (R00512, EC 2.7.4.25). Catalysed by CMP/dCMP kinase: cmk (M8231_04960).
  dCTP <=> dUTP. dCTP + H2O <=> dUTP + Ammonia (R02325, EC 3.5.4.13). Catalysed by dCTP deaminase: M8231_13215.
  dUDP <=> dUMP. ATP + dUMP <=> ADP + dUDP (R02098, EC 2.7.4.9). Catalysed by dTMP kinase: tmk.
  D-Lysine <=> 6-Amino-2-oxohexanoate. D-Lysine + 2-Oxo acid <=> 6-Amino-2-oxohexanoate + D-Amino acid (R02851, EC 2.6.1.21). Catalysed by D-alanine transaminase: M8231_07880.
  L-Serine <=> L-Cysteine. L-Serine + Hydrogen sulfide <=> L-Cysteine + H2O (R00891, EC 4.2.1.22). Catalysed by cystathionine beta-synthase: M8231_08795.
  L-Serine <=> 5,10-Methylenetetrahydromethanopterin. L-Serine + 5,6,7,8-Tetrahydromethanopterin <=> 5,10-Methylenetetrahydromethanopterin + Glycine + H2O (R09099, EC 2.1.2.1). Catalysed by glycine hydroxymethyltransferase: M8231_07430.
  N-Acetyl-D-glucosamine <=> N-Acetyl-alpha-D-glucosamine 1-phosphate. N-Acetyl-D-glucosamine + ATP <=> N-Acetyl-alpha-D-glucosamine 1-phosphate + ADP (R08968, EC 2.7.1.162, 2.7.1.-). Catalysed by N-acetylmuramate 1-kinase: M8231_00670.
  Chitobiose <=> N-Acetyl-D-glucosamine. Chitobiose + H2O <=> 2 N-Acetyl-D-glucosamine (R00022, EC 3.2.1.52). Catalysed by beta-N-acetylhexosaminidase: nagZ (M8231_10075); hexosaminidase: M8231_05805.
  Uroporphyrinogen I <=> Coproporphyrinogen I. Uroporphyrinogen I <=> Coproporphyrinogen I + 4 CO2 (R04972, EC 4.1.1.37). Catalysed by uroporphyrinogen decarboxylase: hemE.
  Heme <=> Heme O. Heme + H2O + trans,trans-Farnesyl diphosphate <=> Heme O + Diphosphate (R07411, EC 2.5.1.141). Catalysed by heme o synthase: cyoE (M8231_11490).
  Heme O <=> Heme A. Heme O + H2O + 2 Acceptor <=> Heme A + 2 Reduced acceptor (R07412, EC 1.17.99.9). Catalysed by heme a synthase: M8231_07360.
  Hydroxyproline <=> L-1-Pyrroline-3-hydroxy-5-carboxylate. Hydroxyproline + NAD+ <=> L-1-Pyrroline-3-hydroxy-5-carboxylate + NADH + H+ (R03291, EC 1.5.1.2). Catalysed by pyrroline-5-carboxylate reductase: M8231_01335.
  Hydroxyproline <=> L-1-Pyrroline-3-hydroxy-5-carboxylate. Hydroxyproline + NADP+ <=> L-1-Pyrroline-3-hydroxy-5-carboxylate + NADPH + H+ (R03293, EC 1.5.1.2). Catalysed by pyrroline-5-carboxylate reductase: M8231_01335.
  alpha-D-Ribose 1-phosphate <=> D-Ribose 5-phosphate (R01057, EC 5.4.2.2). Catalysed by phosphomannomutase / phosphoglucomutase: M8231_12395.
  UMP <=> UTP. UTP + H2O <=> UMP + Diphosphate (R00662, EC 3.6.1.9, 3.6.1.-). Catalysed by nucleoside triphosphate diphosphatase: mazG; nucleoside triphosphate pyrophosphatase: M8231_05345, M8231_15050.
  UMP <=> Uridine. UMP + H2O <=> Uridine + Orthophosphate (R00963, EC 3.1.3.5). Catalysed by 5'/3'-nucleotidase: surE.
  UMP <=> Uridine. UTP + Uridine <=> UDP + UMP (R00967). Catalysed by uridine kinase: udk.
  UMP <=> Uridine. GTP + Uridine <=> GDP + UMP (R00968, EC 2.7.1.48). Catalysed by uridine kinase: udk.
  UMP <=> Uridine. ITP + Uridine <=> IDP + UMP (R00970). Catalysed by uridine kinase: udk.
  UMP <=> Uridine. dGTP + Uridine <=> dGDP + UMP (R01880). Catalysed by uridine kinase: udk.
  UMP <=> Uridine. dTTP + Uridine <=> dTDP + UMP (R02097). Catalysed by uridine kinase: udk.
  UMP <=> Uridine. dCTP + Uridine <=> dCDP + UMP (R02327). Catalysed by uridine kinase: udk.
  UMP <=> Uridine. dUTP + Uridine <=> dUDP + UMP (R02332). Catalysed by uridine kinase: udk.
  Riboflavin <=> FMN. FMN + H2O <=> Riboflavin + Orthophosphate (R00548, EC 3.1.3.2). Catalysed by acid phosphatase (class A): M8231_12705.
  Thiamin diphosphate <=> Thiamin triphosphate. Thiamin diphosphate + ADP <=> Thiamin triphosphate + AMP (R11319, EC 2.7.4.3). Catalysed by adenylate kinase: M8231_08070.
  Inositol 1-phosphate <=> myo-Inositol. Inositol 1-phosphate + H2O <=> myo-Inositol + Orthophosphate (R01185, EC 3.1.3.25). Catalysed by myo-inositol-1(or 4)-monophosphatase: M8231_05125, M8231_11030.
  Triacylated phosphatidyl-myo-inositol dimannoside <=> Triacylated phosphatidyl-myo-inositol trimannoside. GDP-D-mannose + Triacylated phosphatidyl-myo-inositol dimannoside <=> GDP + Triacylated phosphatidyl-myo-inositol trimannoside (R11994, EC 2.4.1.-). Catalysed by alpha-1,6-mannosyltransferase: M8231_06785.
  Menaquinone <=> Menaquinol. Menaquinone + H+ + NADH <=> Menaquinol + NAD+ (R02964, EC 1.6.5.2). Catalysed by NAD(P)H dehydrogenase (quinone): wrbA (M8231_07835).
  2-Polyprenyl-6-methoxyphenol <=> 2-Polyprenyl-6-methoxy-1,4-benzoquinone. 2-Polyprenyl-6-methoxyphenol + Oxygen <=> 2-Polyprenyl-6-methoxy-1,4-benzoquinone + H2O (R08773, EC 1.14.13.-). Catalysed by 2-octaprenyl-6-methoxyphenol hydroxylase: M8231_15165.
  2-Polyprenyl-6-methoxy-1,4-benzoquinone <=> 2-Polyprenyl-3-methyl-6-methoxy-1,4-benzoquinone. 2-Polyprenyl-6-methoxy-1,4-benzoquinone + S-Adenosyl-L-methionine <=> 2-Polyprenyl-3-methyl-6-methoxy-1,4-benzoquinone + S-Adenosyl-L-homocysteine (R08774). Catalysed by demethylmenaquinone methyltransferase / 2-methoxy-6-polyprenyl-1,4-benzoquinol methylase: M8231_00190.
  2-Polyprenyl-3-methyl-6-methoxy-1,4-benzoquinone <=> 2-Polyprenyl-3-methyl-5-hydroxy-6-methoxy-1,4-benzoquinone. 2-Polyprenyl-3-methyl-6-methoxy-1,4-benzoquinone + Reduced acceptor + Oxygen <=> 2-Polyprenyl-3-methyl-5-hydroxy-6-methoxy-1,4-benzoquinone + Acceptor + H2O (R08775, EC 1.14.13.-). Catalysed by 3-demethoxyubiquinol 3-hydroxylase: M8231_00320.
  Links Ubiquinol and Ubiquinone. 2 Ubiquinol + Oxygen + 4 H+ <=> 2 Ubiquinone + 2 H2O + 4 H+ (R11325, EC 7.1.1.7). Catalysed by cytochrome bd ubiquinol oxidase subunit I: M8231_03045, M8231_09690; cytochrome bd ubiquinol oxidase subunit II: cydB (M8231_03050), cydB (M8231_09695).
  Links Ubiquinol and Ubiquinone. 2 Ubiquinol + Oxygen + 8 H+ <=> 2 Ubiquinone + 2 H2O + 8 H+ (R11335, EC 7.1.1.3). Catalysed by cytochrome o ubiquinol oxidase subunit II: cyoA (M8231_06550); cytochrome o ubiquinol oxidase subunit I: cyoB (M8231_06555).
  meso-2,6-Diaminoheptanedioate <=> UDP-N-acetylmuramoyl-L-alanyl-gamma-D-glutamyl-meso-2,6-diaminopimelate. ATP + UDP-N-acetylmuramoyl-L-alanyl-D-glutamate + meso-2,6-Diaminoheptanedioate <=> ADP + Orthophosphate + UDP-N-acetylmuramoyl-L-alanyl-gamma-D-glutamyl-meso-2,6-diaminopimelate (R02788, EC 6.3.2.13). Catalysed by UDP-N-acetylmuramoyl-L-alanyl-D-glutamate--2,6-diaminopimelate ligase: M8231_11345.
  UDP-N-acetylmuramoyl-L-alanyl-gamma-D-glutamyl-meso-2,6-diaminopimelate <=> UDP-N-acetylmuramoyl-L-alanyl-D-glutamyl-6-carboxy-L-lysyl-D-alanyl-D-alanine. ATP + UDP-N-acetylmuramoyl-L-alanyl-gamma-D-glutamyl-meso-2,6-diaminopimelate + D-Alanyl-D-alanine <=> ADP + Orthophosphate + UDP-N-acetylmuramoyl-L-alanyl-D-glutamyl-6-carboxy-L-lysyl-D-alanyl-D-alanine (R04617, EC 6.3.2.10). Catalysed by UDP-N-acetylmuramoyl-tripeptide--D-alanyl-D-alanine ligase: M8231_11340.
  UDP-N-acetylmuramoyl-L-alanyl-D-glutamyl-6-carboxy-L-lysyl-D-alanyl-D-alanine <=> Undecaprenyl-diphospho-N-acetylmuramoyl-L-alanyl-D-glutamyl-meso-2,6-diaminopimeloyl-D-alanyl-D-alanine. UDP-N-acetylmuramoyl-L-alanyl-D-glutamyl-6-carboxy-L-lysyl-D-alanyl-D-alanine + di-trans,poly-cis-Undecaprenyl phosphate <=> UMP + Undecaprenyl-diphospho-N-acetylmuramoyl-L-alanyl-D-glutamyl-meso-2,6-diaminopimeloyl-D-alanyl-D-alanine (R05630, EC 2.7.8.13). Catalysed by phospho-N-acetylmuramoyl-pentapeptide-transferase: mraY (M8231_11335).
  Undecaprenyl-diphospho-N-acetylmuramoyl-L-alanyl-D-glutamyl-meso-2,6-diaminopimeloyl-D-alanyl-D-alanine <=> Undecaprenyl-diphospho-N-acetylmuramoyl-(N-acetylglucosamine)-L-alanyl-D-glutamyl-meso-2,6-diaminopimeloyl-D-alanyl-D-alanine. Undecaprenyl-diphospho-N-acetylmuramoyl-L-alanyl-D-glutamyl-meso-2,6-diaminopimeloyl-D-alanyl-D-alanine + UDP-N-acetyl-alpha-D-glucosamine <=> Undecaprenyl-diphospho-N-acetylmuramoyl-(N-acetylglucosamine)-L-alanyl-D-glutamyl-meso-2,6-diaminopimeloyl-D-alanyl-D-alanine + UDP (R05032, EC 2.4.1.227). Catalysed by UDP-N-acetylglucosamine--N-acetylmuramyl-(pentapeptide) pyrophosphoryl-undecaprenol N-acetylglucosamine transferase: murG (M8231_11320).
  UDP-glucose <=> D-Glucose 1-phosphate. UDP-glucose + H2O <=> UMP + D-Glucose 1-phosphate (R00287, EC 3.6.1.9). Catalysed by nucleoside triphosphate diphosphatase: mazG.
  Sucrose <=> D-Glucose + D-Fructose. Sucrose + H2O <=> D-Fructose + D-Glucose (R00801, EC 3.2.1.20). Catalysed by alpha-glucosidase: M8231_02365, M8231_02375, M8231_11725.
  UDP-glucose <=> alpha,alpha'-Trehalose 6-phosphate. UDP-glucose + alpha-D-Glucose 6-phosphate <=> UDP + alpha,alpha'-Trehalose 6-phosphate (R02737, EC 2.4.1.15). Catalysed by trehalose 6-phosphate synthase: M8231_00815.
  alpha,alpha'-Trehalose 6-phosphate <=> alpha,alpha-Trehalose. alpha,alpha'-Trehalose 6-phosphate + H2O <=> alpha,alpha-Trehalose + Orthophosphate (R02778, EC 3.1.3.12). Catalysed by trehalose 6-phosphate phosphatase: otsB (M8231_00805).
  Cellobiose <=> D-Glucose. Cellobiose + H2O <=> 2 D-Glucose (R00306, EC 3.2.1.21). Catalysed by beta-glucosidase: M8231_01175, M8231_02995, M8231_03175, M8231_08870, M8231_11675, M8231_12355.
  Cellulose <=> Cellodextrin. Cellulose + H2O <=> Cellulose + Cellodextrin (R11307, EC 3.2.1.4). Catalysed by endoglucanase: M8231_01085.
  Cellodextrin <=> Cellobiose. Cellodextrin + (n-2) H2O <=> (n-2) D-Glucose + Cellobiose (R02887, EC 3.2.1.21). Catalysed by beta-glucosidase: M8231_01175, M8231_02995, M8231_03175, M8231_08870, M8231_11675, M8231_12355.
  Cellodextrin <=> Cellobiose (R11308, EC 3.2.1.4). Catalysed by endoglucanase: M8231_01085.
  beta-D-Glucoside <=> D-Glucose. beta-D-Glucoside + H2O <=> D-Glucose + ROH (R03527, EC 3.2.1.21). Catalysed by beta-glucosidase: M8231_01175, M8231_02995, M8231_03175, M8231_08870, M8231_11675, M8231_12355.
  2,5-Dioxopentanoate <=> 2-Oxoglutarate. 2,5-Dioxopentanoate + NAD+ + H2O <=> 2-Oxoglutarate + NADH + H+ (R11768, EC 1.2.1.-). Catalysed by alpha-ketoglutaric semialdehyde dehydrogenase: M8231_01135.
  O-Succinyl-L-homoserine <=> 2-Oxobutanoate. O-Succinyl-L-homoserine + H2O <=> 2-Oxobutanoate + Succinate + Ammonia (R00999, EC 2.5.1.48). Catalysed by cystathionine gamma-synthase: metB.
  O-Succinyl-L-homoserine <=> L-Homocysteine. O-Succinyl-L-homoserine + Hydrogen sulfide <=> L-Homocysteine + Succinate (R01288, EC 2.5.1.48). Catalysed by cystathionine gamma-synthase: metB.
  (Indol-3-yl)acetamide <=> Indole-3-acetate. (Indol-3-yl)acetamide + H2O <=> Indole-3-acetate + Ammonia (R03096, EC 3.5.1.4). Catalysed by amidase: M8231_09495.
  3-Hydroxyanthranilate <=> Cinnavalininate. 2 3-Hydroxyanthranilate + 4 Oxygen <=> Cinnavalininate + 2 Superoxide + 2 Hydrogen peroxide + 2 H+ (R02670, EC 1.11.1.21, 1.11.1.6). Catalysed by catalase: M8231_11255, M8231_16745; catalase-peroxidase: katG.
  Nicotinate D-ribonucleotide <=> Nicotinate. Nicotinate D-ribonucleotide + Diphosphate + ADP + Orthophosphate <=> Nicotinate + 5-Phospho-alpha-D-ribose 1-diphosphate + ATP + H2O + H+ (R01724, EC 6.3.4.21). Catalysed by nicotinate phosphoribosyltransferase: M8231_07950.
  Nicotinate <=> Nicotinamide. Nicotinamide + H2O <=> Nicotinate + Ammonia (R01268, EC 3.5.1.19). Catalysed by nicotinamidase/pyrazinamidase: pncA (M8231_09980).
  Nicotinate D-ribonucleotide <=> Deamino-NAD+. Deamino-NAD+ + H2O <=> AMP + Nicotinate D-ribonucleotide (R03004, EC 3.6.1.22, 3.6.1.9). Catalysed by NAD+ diphosphatase: nudC (M8231_11615); nucleoside triphosphate diphosphatase: mazG.
  Nicotinate D-ribonucleotide <=> Nicotinate D-ribonucleoside. Nicotinate D-ribonucleotide + H2O <=> Nicotinate D-ribonucleoside + Orthophosphate (R03346, EC 3.1.3.5). Catalysed by 5'/3'-nucleotidase: surE.
  NAD+ <=> NADP+. ATP + NAD+ <=> ADP + NADP+ (R00104, EC 2.7.1.23). Catalysed by NAD+ kinase: M8231_06395.
  NAD+ <=> Nicotinamide. NAD+ + Histone N6-acetyl-L-lysine + H2O <=> Nicotinamide + Histone-L-lysine + O-Acetyl-ADP-ribose + H+ (R10633, EC 2.3.1.286). Catalysed by NAD-dependent protein deacetylase/lipoamidase: M8231_10575.
  NAD+ <=> Nicotinamide. NAD+ + Protein N6-acetyl-L-lysine + H2O <=> Nicotinamide + Protein lysine + O-Acetyl-ADP-ribose + H+ (R10634, EC 2.3.1.286). Catalysed by NAD-dependent protein deacetylase/lipoamidase: M8231_10575.
  NAD+ <=> NADP+. NADPH + NAD+ + H+ <=> NADP+ + NADH + H+ (R13176, EC 7.1.1.1). Catalysed by proton-translocating NAD(P)+ transhydrogenase subunit alpha: M8231_10850, M8231_10855; proton-translocating NAD(P)+ transhydrogenase subunit beta: M8231_10840.
  dGDP <=> dGTP. dGTP + Pyruvate <=> dGDP + Phosphoenolpyruvate (R01858, EC 2.7.1.40). Catalysed by pyruvate kinase: pyk.
  dGDP <=> dGMP. ATP + dGMP <=> ADP + dGDP (R02090, EC 2.7.4.8). Catalysed by guanylate kinase: gmk.
  dCDP <=> dCMP. ATP + dCMP <=> ADP + dCDP (R01665, EC 2.7.4.25). Catalysed by CMP/dCMP kinase: cmk.
  4-Methyl-2-oxopentanoate <=> L-Leucine. L-Leucine + H2O + NAD+ <=> 4-Methyl-2-oxopentanoate + Ammonia + NADH + H+ (R01088, EC 1.4.1.9). Catalysed by leucine dehydrogenase: M8231_10320.
  Links Enzyme N6-(lipoyl)lysine + 4-Methyl-2-oxopentanoate and [Dihydrolipoyllysine-residue (2-methylpropanoyl)transferase] S-(3-methylbutanoyl)dihydrolipoyllysine. 4-Methyl-2-oxopentanoate + Enzyme N6-(lipoyl)lysine <=> [Dihydrolipoyllysine-residue (2-methylpropanoyl)transferase] S-(3-methylbutanoyl)dihydrolipoyllysine + CO2 (R01702, EC 1.2.4.4). Catalysed by 2-oxoisovalerate dehydrogenase E1 component subunit alpha: M8231_13850; 2-oxoisovalerate dehydrogenase E1 component subunit beta: M8231_13855.
  1,4-beta-D-Mannan <=> D-Mannose. 1,4-beta-D-Mannan + (n-1) H2O <=> n D-Mannose (R01332, EC 3.2.1.78). Catalysed by mannan endo-1,4-beta-mannosidase: M8231_07740, M8231_11670.
  L-Alanine <=> Pyruvate. L-Alanine + NAD+ + H2O <=> Pyruvate + Ammonia + NADH + H+ (R00396, EC 1.4.1.1). Catalysed by alanine dehydrogenase: ald (M8231_15920).
  L-Alanine <=> D-Alanine (R00401, EC 5.1.1.1). Catalysed by alanine racemase: alr (M8231_09280).
  4-Guanidinobutanamide <=> 4-Guanidinobutanoate. 4-Guanidinobutanamide + H2O <=> 4-Guanidinobutanoate + Ammonia (R03180, EC 3.5.1.4). Catalysed by amidase: M8231_09495.
  D-Arginine <=> 5-Guanidino-2-oxopentanoate. D-Arginine + 2-Oxo acid <=> 5-Guanidino-2-oxopentanoate + D-Amino acid (R02924, EC 2.6.1.21). Catalysed by D-alanine transaminase: M8231_07880.
  Indole <=> L-Tryptophan. L-Serine + Indole <=> L-Tryptophan + H2O (R00674, EC 4.2.1.20). Catalysed by tryptophan synthase alpha chain: trpA; tryptophan synthase beta chain: trpB.
  Pyridoxal phosphate <=> Pyridoxamine phosphate. Pyridoxamine phosphate + H2O + Oxygen <=> Pyridoxal phosphate + Ammonia + Hydrogen peroxide (R00277, EC 1.4.3.5). Catalysed by pyridoxamine 5'-phosphate oxidase: pdxH.
  D-Gluconic acid <=> D-Glucono-1,5-lactone. D-Glucono-1,5-lactone + H2O <=> D-Gluconic acid (R01519, EC 3.1.1.17). Catalysed by gluconolactonase: M8231_11695.
  D-Glucono-1,5-lactone <=> D-Glucose. D-Glucose + Ubiquinone <=> D-Glucono-1,5-lactone + Ubiquinol (R06620, EC 1.1.5.2). Catalysed by quinoprotein glucose dehydrogenase: M8231_12375.
  Tryptamine <=> Indole-3-acetaldehyde. Tryptamine + H2O + Oxygen <=> Indole-3-acetaldehyde + Ammonia + Hydrogen peroxide (R02173, EC 1.4.3.4). Catalysed by monoamine oxidase: M8231_13560.
  dTTP <=> dTMP. dTTP + H2O <=> dTMP + Diphosphate (R11323, EC 3.6.1.9, 3.6.1.-). Catalysed by nucleoside triphosphate diphosphatase: mazG; nucleoside triphosphate pyrophosphatase: M8231_05345, M8231_15050.
  Thymidine <=> dTMP. dTMP + H2O <=> Thymidine + Orthophosphate (R01569, EC 3.1.3.5, 3.1.3.89). Catalysed by 5'/3'-nucleotidase: surE; 5'-nucleotidase: M8231_05225.
  3-Hydroxypimeloyl-CoA <=> 3-Oxopimeloyl-CoA. 3-Hydroxypimeloyl-CoA + NAD+ <=> 3-Oxopimeloyl-CoA + NADH + H+ (R05305, EC 1.1.1.35). Catalysed by 3-hydroxyacyl-CoA dehydrogenase / enoyl-CoA hydratase / 3-hydroxybutyryl-CoA epimerase: M8231_12735; 3-hydroxyacyl-CoA dehydrogenase: M8231_13085.
  3-Oxopimeloyl-CoA <=> Glutaryl-CoA. 3-Oxopimeloyl-CoA + CoA <=> Glutaryl-CoA + Acetyl-CoA (R05586, EC 2.3.1.16). Catalysed by acetyl-CoA acyltransferase: M8231_00315, M8231_13015.
  Biotin <=> Biotinyl-5'-AMP. ATP + Biotin <=> Diphosphate + Biotinyl-5'-AMP (R01074, EC 6.3.4.15). Catalysed by BirA family transcriptional regulator, biotin operon repressor / biotin---[acetyl-CoA-carboxylase] ligase: M8231_06895.
  Biotinyl-5'-AMP <=> Holo-[carboxylase]. Biotinyl-5'-AMP + Apo-[carboxylase] <=> AMP + Holo-[carboxylase] (R05145, EC 6.3.4.15). Catalysed by BirA family transcriptional regulator, biotin operon repressor / biotin---[acetyl-CoA-carboxylase] ligase: M8231_06895.
  HCO3- <=> CO2. HCO3- + H+ <=> CO2 + H2O (R10092, EC 4.2.1.1). Catalysed by carbonic anhydrase: M8231_01305.
  Starch <=> alpha-D-Glucose. Starch + H2O <=> D-Glucose + Starch (R01790, EC 3.2.1.3). Catalysed by glucoamylase: M8231_02350.
  Maltose <=> D-Glucose. Maltose + H2O <=> 2 D-Glucose (R00028, EC 3.2.1.20). Catalysed by alpha-glucosidase: M8231_02365, M8231_02375, M8231_11725.
  Tetrahydrobiopterin <=> 4a-Hydroxytetrahydrobiopterin. L-Phenylalanine + Tetrahydrobiopterin + Oxygen <=> L-Tyrosine + 4a-Hydroxytetrahydrobiopterin (R07211, EC 1.14.16.1). Catalysed by phenylalanine-4-hydroxylase: phhA.
  4a-Hydroxytetrahydrobiopterin <=> Dihydrobiopterin. 4a-Hydroxytetrahydrobiopterin <=> Dihydrobiopterin + H2O (R04734, EC 4.2.1.96). Catalysed by 4a-hydroxytetrahydrobiopterin dehydratase: M8231_00180.
  Tetrahydrobiopterin <=> 7,8-Dihydrobiopterin. Tetrahydrobiopterin + NADP+ <=> 7,8-Dihydrobiopterin + NADPH + H+ (R11765, EC 1.5.1.3). Catalysed by dihydrofolate reductase: M8231_06670.
  Naringenin <=> Naringenin 7-O-beta-D-glucoside. Naringenin 7-O-beta-D-glucoside + H2O <=> Naringenin + beta-D-Glucose (R13081, EC 3.2.1.21). Catalysed by beta-glucosidase: M8231_01175, M8231_02995, M8231_03175, M8231_08870, M8231_11675, M8231_12355.
  Tyramine <=> 4-Hydroxyphenylacetaldehyde. Tyramine + H2O + Oxygen <=> 4-Hydroxyphenylacetaldehyde + Ammonia + Hydrogen peroxide (R02382, EC 1.4.3.4). Catalysed by monoamine oxidase: M8231_13560.
  (S)-4-Hydroxymandelonitrile <=> Dhurrin. Dhurrin + H2O <=> (S)-4-Hydroxymandelonitrile + beta-D-Glucose (R10035, EC 3.2.1.21). Catalysed by beta-glucosidase: M8231_01175, M8231_02995, M8231_03175, M8231_08870, M8231_11675, M8231_12355.
  N-Acylsphingosine <=> Glucosylceramide. Glucosylceramide + H2O <=> D-Glucose + N-Acylsphingosine (R01498, EC 3.2.1.45). Catalysed by glucosylceramidase: M8231_03185.
  Reduced FMN <=> Prenylated FMNH2. Dimethylallyl phosphate + Reduced FMN <=> Prenylated FMNH2 + Orthophosphate (R11225, EC 2.5.1.129). Catalysed by flavin prenyltransferase: M8231_05075.
  S-(Hydroxymethyl)glutathione <=> S-Formylglutathione. S-(Hydroxymethyl)glutathione + NAD+ <=> S-Formylglutathione + NADH + H+ (R06983, EC 1.1.1.284). Catalysed by S-(hydroxymethyl)glutathione dehydrogenase / alcohol dehydrogenase: M8231_10585.
  S-Formylglutathione <=> Formate. S-Formylglutathione + H2O <=> Formate + Glutathione (R00527, EC 3.1.2.12). Catalysed by S-formylglutathione hydrolase: fghA (M8231_10595).
  Molybdoenzyme molybdenum cofactor <=> Guanylyl molybdenum cofactor. Molybdoenzyme molybdenum cofactor + GTP <=> Guanylyl molybdenum cofactor + Diphosphate (R11581, EC 2.7.7.77). Catalysed by molybdenum cofactor guanylyltransferase: M8231_14585.
  Dopamine <=> 3,4-Dihydroxyphenylacetaldehyde. Dopamine + H2O + Oxygen <=> 3,4-Dihydroxyphenylacetaldehyde + Ammonia + Hydrogen peroxide (R04300, EC 1.4.3.4). Catalysed by monoamine oxidase: M8231_13560.
  3-Methoxytyramine <=> 3-Methoxy-4-hydroxyphenylacetaldehyde. 3-Methoxytyramine + H2O + Oxygen <=> 3-Methoxy-4-hydroxyphenylacetaldehyde + Hydrogen peroxide + Ammonia (R04890, EC 1.4.3.4). Catalysed by monoamine oxidase: M8231_13560.
  Propanoate <=> Propanoyl-CoA. ATP + Propanoate + CoA <=> AMP + Diphosphate + Propanoyl-CoA (R00925, EC 6.2.1.1). Catalysed by acetyl-CoA synthetase: acs.
  myo-Inositol 4-phosphate <=> myo-Inositol. myo-Inositol 4-phosphate + H2O <=> myo-Inositol + Orthophosphate (R01186, EC 3.1.3.25). Catalysed by myo-inositol-1(or 4)-monophosphatase: M8231_05125, M8231_11030.
  Agmatine <=> N-Carbamoylputrescine. Agmatine + H2O <=> N-Carbamoylputrescine + Ammonia (R01416, EC 3.5.3.12). Catalysed by agmatine deiminase: M8231_14085.
  N-Carbamoylputrescine <=> Putrescine. N-Carbamoylputrescine + H2O <=> Putrescine + CO2 + Ammonia (R01152, EC 3.5.1.53). Catalysed by N-carbamoylputrescine amidase: aguB (M8231_14080).
  L-Noradrenaline <=> 3,4-Dihydroxymandelaldehyde. L-Noradrenaline + H2O + Oxygen <=> 3,4-Dihydroxymandelaldehyde + Ammonia + Hydrogen peroxide (R02532, EC 1.4.3.4). Catalysed by monoamine oxidase: M8231_13560.
  3,4-Dihydroxymandelaldehyde <=> L-Adrenaline. L-Adrenaline + H2O + Oxygen <=> 3,4-Dihydroxymandelaldehyde + Methylamine + Hydrogen peroxide (R02919, EC 1.4.3.4). Catalysed by monoamine oxidase: M8231_13560.
